Path2Models BMID000000140856: Lysine degradation
Organism: Shewanella baltica (strain OS195)
9 reactions and 14 genes.
The model assigns no subsystems; reactions are grouped by the KEGG pathway of their KEGG reaction, so a group may be only a fragment of its pathway. Arrows are two-way because the pipeline did not curate directions.

reaction | equation | compartment | EC | gene rule | PMID
MNXR1863_i: (S)-3-Hydroxybutanoyl-CoA hydro-lyase | H2O + crotonoyl-CoA(4-) <=> (S)-3-hydroxybutanoyl-CoA(4-) | intracellular | 4.2.1.-, 4.2.1.116, 4.2.1.17, 4.2.1.55 | Sbal195_0020 or Sbal195_2855 or MetaCyc_GH6B_834_MONOMER or MetaCyc_GH6B_1568_MONOMER or MetaCyc_GH6B_1569_MONOMER or MetaCyc_GH6B_3075_MONOMER or MetaCyc_GH6B_4046_MONOMER | -
MNXR2899_i: (S)-3-Hydroxybutanoyl-CoA:NAD+ oxidoreductase | H(+) + NADH(2-) + acetoacetyl-CoA(4-) <=> (S)-3-hydroxybutanoyl-CoA(4-) + NAD(+) | intracellular | 1.1.1.157, 1.1.1.211, 1.1.1.35 | Sbal195_0020 or Sbal195_2855 | -
MNXR6959_i: 4-Trimethylammoniobutanal:NAD+ 1-oxidoreductase | H2O + NAD(+) + 4-trimethylammoniobutanal <=> 2 H(+) + NADH(2-) + 4-(trimethylammonio)butanoate | intracellular | 1.2.1.3, 1.2.1.47 | Sbal195_0251 | -
MNXR410_i: Butanoyl-CoA:(acceptor) 2,3-oxidoreductase | H(+) + NADH(2-) + crotonoyl-CoA(4-) <=> butanoyl-CoA + NAD(+) | intracellular | 1.3.1.44, 1.3.8.1, 1.3.99.2 | Sbal195_2067 | -
MNXR341_i: Acetyl-CoA:acetyl-CoA C-acetyltransferase | CoA + acetoacetyl-CoA(4-) <=> 2 acetyl-CoA(4-) | intracellular | 2.3.1.16, 2.3.1.9 | Sbal195_1525 | -
MNXR7738_i: Acetyl-CoA:N6-hydroxy-L-lysine 6-acetyltransferase | CoA + N(6)-acetyl-N(6)-hydroxy-L-lysine zwitterion <=> acetyl-CoA(4-) + N(6)-hydroxy-L-lysine zwitterion | intracellular | 2.3.1.102 | - | -
MNXR6565_i: L-lysine,NADPH:oxygen oxidoreductase (6-hydroxylating) | H2O + N(6)-hydroxy-L-lysine zwitterion + NADP(+) <=> dioxygen + NADPH + L-lysinium(1+) | intracellular | 1.14.13.59 | Sbal195_2809 or MetaCyc_GH6B_2896_MONOMER | -
MNXR48472_i: 2-Oxoadipate:lipoamde 2-oxidoreductase(decarboxylating and acceptor-succinylating) | 2 H(+) + 2-oxoadipate(2-) + Enzyme N6-(lipoyl)lysine <=> CO(2) + [Dihydrolipoyllysine-residue succinyltransferase] S-glutaryldihydrolipoyllysine | intracellular | 1.2.4.2 | Sbal195_2628 | -
MNXR15077_i: Glutaryl-CoA:dihydrolipoamide S-succinyltransferase | dihydrolipoylprotein + glutaryl-CoA(5-) <=> CoA + [Dihydrolipoyllysine-residue succinyltransferase] S-glutaryldihydrolipoyllysine | intracellular | 2.3.1.61 | Sbal195_2627 | -